A KEGG organism pathway
Organism: Polynucleobacter sp. KF022 (Prokaryotes > Bacteria > Betaproteobacteria > Polynucleobacter)
Derived from the reference map by orthology, which does not show that the pathway is active here.
Only part of this genome's gene assignments is listed here.

Genes:
  folA (PKF022_04130): dihydrofolate reductase [K00287; EC 1.5.1.3]
  metH1 (PKF022_17790): 5-methyltetrahydrofolate--homocysteine methyltransferase [K00548; EC 2.1.1.13]
  metH2 (PKF022_17800): 5-methyltetrahydrofolate--homocysteine methyltransferase [K00548; EC 2.1.1.13]
  thyA (PKF022_04140): thymidylate synthase [K00560; EC 2.1.1.45]
  glyA1 (PKF022_02880): glycine hydroxymethyltransferase [K00600; EC 2.1.2.1]

Name of this pathway: Folate transport and metabolism - Polynucleobacter sp. KF022
KEGG pathway polk04981
Class: Organismal Systems > Digestive system
